Aromatic Compounds Degradation, Nicotinic acid pathway in an organism or community that the file does not name
Subsystem of NT5006 (franciscozorrilla/melanie_screen_GEMs), a genome-scale metabolic model of an organism or community that the file does not name. It holds 6 reactions and 1 gene.
The model file names no subsystems; reactions are grouped by the subsystem or pathway that their identifiers have in BiGG, VMH, KEGG or MetaCyc, so a group may be only a fragment of its pathway.

1. Nicotinic acid 6 Hydroxylase
   Nicotinate + 0.5 O2 => 6-Hydroxynicotinate  (cytosol)

2. 6 hydroxynicotinic acid monooxygenase, EC 1.14.13.114
   2 H+ + NADH + O2 + 6-Hydroxynicotinate => CO2 + H2O + NAD+ + 2,5-Dihydroxypyridine  (cytosol)

3. 2 5 dihydroxypyridine dioxygenase, EC 1.13.11.9
   O2 + 2,5-Dihydroxypyridine => H+ + N-Formyl maleamic acid  (cytosol)

4. N Formyl maleate deformylase, EC 3.5.1.106
   H2O + N-Formyl maleamic acid => Formate + H+ + Maleamate  (cytosol)

5. Pyrazinamidase, EC 3.5.1.107
   H2O + Maleamate => Ammonium + Maleate  (cytosol)
   Genes: NZ_CP068170_1_980

6. Maleate cis trans isomerase, EC 5.2.1.1
   Maleate <=> Fumarate  (cytosol)